Galactose metabolism in Staphylococcus aureus M0035
Subsystem of AGORA2 Staphylococcus aureus M0035, a genome-scale metabolic model of Staphylococcus aureus M0035, version 2.01. It holds 9 reactions and 6 genes.

reaction | equation | compartment | EC | gene rule | PMID
6-phospho-beta-galactosidase | H2O + Lactose 6-phosphate <-> 6-Phospho-D-galactose + D-glucose | cytosol | 3.2.1.85 | - | -
6-phospho-beta-galactosidase | H2O + Lactose 6-phosphate <-> 6-Phospho-D-galactose + beta D-glucose | cytosol | 3.2.1.85 | SWG_RS12650 | -
galactose-6-phosphate isomerase | 6-Phospho-D-galactose <-> D-Tagatose 6-phosphate | cytosol | 5.3.1.26 | - | -
Galactitol-1-phosphate dehydrogenase | Galactitol 1-phosphate + NAD+ <-> H+ + NADH + D-Tagatose 6-phosphate | cytosol | 1.1.1.251 | SWG_RS16330 | -
Galactokinase | ATP + D-Galactose -> ADP + D-galactopyranose 1-phosphate + H+ | cytosol | 2.7.1.6 | - | -
UDPglucose-Hexose-1-Phosphate Uridylyltransferase | D-galactopyranose 1-phosphate + UDPglucose <-> D-Glucose 1-phosphate + UDP-D-galactose(2-) | cytosol | 2.7.7.12 | - | -
UTP-Glucose-1-Phosphate Uridylyltransferase | D-Glucose 1-phosphate + H+ + UTP <-> Diphosphate + UDPglucose | cytosol | 2.7.7.9 | SWG_RS14140 | -
UDPglucose 4-Epimerase | UDPglucose <-> UDP-D-galactose(2-) | cytosol | 5.1.3.2 | SWG_RS15740 or SWG_RS15915 | -
Tagatose-bisphosphate aldolase | D-Tagatose 1,6-biphosphate <-> Dihydroxyacetone phosphate + Glyceraldehyde 3-phosphate | cytosol | 4.1.2.40 | SWG_RS12665 | -